A KEGG organism pathway
Organism: Mycobacteroides abscessus subsp. bolletii 50594 (Prokaryotes > Bacteria > Actinomycetota > Mycobacteroides) (part 1 of 8)
Derived from the reference map by orthology, which does not show that the pathway is active here.

[Reaction sequence 1]
Step 1: Acetyl-[acyl-carrier protein] + Malonyl-[acyl-carrier protein] <=> Acetoacetyl-[acp]. Acetyl-[acyl-carrier protein] + Malonyl-[acyl-carrier protein] <=> Acetoacetyl-[acp] + CO2 + Acyl-carrier protein (R04355, EC 2.3.1.179, 2.3.1.-). Catalysed by 3-oxoacyl-[acyl-carrier-protein] synthase II: MASS_2013, MASS_2015; fatty acid synthase, bacteria type: MASS_1505.
Step 2: Acetoacetyl-[acp] <=> (3R)-3-Hydroxybutanoyl-[acyl-carrier protein]. (3R)-3-Hydroxybutanoyl-[acyl-carrier protein] + NADP+ <=> Acetoacetyl-[acp] + NADPH + H+ (R04533, EC 1.1.1.100, 2.3.1.-). Catalysed by 3-oxoacyl-[acyl-carrier protein] reductase: MASS_0840, MASS_0936, MASS_2017, fabG (MASS_4480), MASS_4868; fatty acid synthase, bacteria type: MASS_1505.
Step 3: (3R)-3-Hydroxybutanoyl-[acyl-carrier protein] <=> But-2-enoyl-[acyl-carrier protein]. (3R)-3-Hydroxybutanoyl-[acyl-carrier protein] <=> But-2-enoyl-[acyl-carrier protein] + H2O (R04428, EC 2.3.1.-). Catalysed by fatty acid synthase, bacteria type: MASS_1505.
Step 4: But-2-enoyl-[acyl-carrier protein] <=> Butyryl-[acp]. Butyryl-[acp] + NAD+ <=> But-2-enoyl-[acyl-carrier protein] + NADH + H+ (R04429, EC 1.3.1.9, 2.3.1.-). Catalysed by enoyl-[acyl-carrier protein] reductase II: MASS_4013; fatty acid synthase, bacteria type: MASS_1505.
Step 5: Butyryl-[acp] + Malonyl-[acyl-carrier protein] <=> 3-Oxohexanoyl-[acp]. Butyryl-[acp] + Malonyl-[acyl-carrier protein] <=> 3-Oxohexanoyl-[acp] + CO2 + Acyl-carrier protein (R04952, EC 2.3.1.179, 2.3.1.-). Catalysed by 3-oxoacyl-[acyl-carrier-protein] synthase II: MASS_2013, MASS_2015; fatty acid synthase, bacteria type: MASS_1505.
Step 6: 3-Oxohexanoyl-[acp] <=> (3R)-3-Hydroxyhexanoyl-[acyl-carrier protein]. (3R)-3-Hydroxyhexanoyl-[acyl-carrier protein] + NADP+ <=> 3-Oxohexanoyl-[acp] + NADPH + H+ (R04953, EC 1.1.1.100, 2.3.1.-). Catalysed by 3-oxoacyl-[acyl-carrier protein] reductase: MASS_0840, MASS_0936, MASS_2017, fabG, MASS_4868; fatty acid synthase, bacteria type: MASS_1505.
Step 7: (3R)-3-Hydroxyhexanoyl-[acyl-carrier protein] <=> trans-Hex-2-enoyl-[acp]. (3R)-3-Hydroxyhexanoyl-[acyl-carrier protein] <=> trans-Hex-2-enoyl-[acp] + H2O (R04954, EC 2.3.1.-). Catalysed by fatty acid synthase, bacteria type: MASS_1505.
Step 8: trans-Hex-2-enoyl-[acp] <=> Hexanoyl-[acp]. Hexanoyl-[acp] + NAD+ <=> trans-Hex-2-enoyl-[acp] + NADH + H+ (R04955, EC 1.3.1.9, 2.3.1.-). Catalysed by enoyl-[acyl-carrier protein] reductase II: MASS_4013; fatty acid synthase, bacteria type: MASS_1505.
Step 9: Hexanoyl-[acp] + Malonyl-[acyl-carrier protein] <=> 3-Oxooctanoyl-[acp]. Hexanoyl-[acp] + Malonyl-[acyl-carrier protein] <=> 3-Oxooctanoyl-[acp] + CO2 + Acyl-carrier protein (R04957, EC 2.3.1.179, 2.3.1.-). Catalysed by 3-oxoacyl-[acyl-carrier-protein] synthase II: MASS_2013, MASS_2015; fatty acid synthase, bacteria type: MASS_1505.
Step 10: 3-Oxooctanoyl-[acp] <=> (3R)-3-Hydroxyoctanoyl-[acyl-carrier protein]. (3R)-3-Hydroxyoctanoyl-[acyl-carrier protein] + NADP+ <=> 3-Oxooctanoyl-[acp] + NADPH + H+ (R04536, EC 1.1.1.100, 2.3.1.-). Catalysed by 3-oxoacyl-[acyl-carrier protein] reductase: MASS_0840, MASS_0936, MASS_2017, fabG, MASS_4868; fatty acid synthase, bacteria type: MASS_1505.
Step 11: (3R)-3-Hydroxyoctanoyl-[acyl-carrier protein] <=> trans-Oct-2-enoyl-[acp]. (3R)-3-Hydroxyoctanoyl-[acyl-carrier protein] <=> trans-Oct-2-enoyl-[acp] + H2O (R04537, EC 2.3.1.-). Catalysed by fatty acid synthase, bacteria type: MASS_1505.
Step 12: trans-Oct-2-enoyl-[acp] <=> Octanoyl-[acp]. Octanoyl-[acp] + NAD+ <=> trans-Oct-2-enoyl-[acp] + NADH + H+ (R04958, EC 1.3.1.9, 2.3.1.-). Catalysed by enoyl-[acyl-carrier protein] reductase II: MASS_4013; fatty acid synthase, bacteria type: MASS_1505.
Step 13: Octanoyl-[acp] + Malonyl-[acyl-carrier protein] <=> 3-Oxodecanoyl-[acp]. Octanoyl-[acp] + Malonyl-[acyl-carrier protein] <=> 3-Oxodecanoyl-[acp] + CO2 + Acyl-carrier protein (R04960, EC 2.3.1.179, 2.3.1.-). Catalysed by 3-oxoacyl-[acyl-carrier-protein] synthase II: MASS_2013, MASS_2015; fatty acid synthase, bacteria type: MASS_1505.
Step 14: 3-Oxodecanoyl-[acp] <=> (3R)-3-Hydroxydecanoyl-[acyl-carrier protein]. (3R)-3-Hydroxydecanoyl-[acyl-carrier protein] + NADP+ <=> 3-Oxodecanoyl-[acp] + NADPH (R04534, EC 1.1.1.100, 2.3.1.-). Catalysed by 3-oxoacyl-[acyl-carrier protein] reductase: MASS_0840, MASS_0936, MASS_2017, fabG, MASS_4868; fatty acid synthase, bacteria type: MASS_1505.
Step 15: (3R)-3-Hydroxydecanoyl-[acyl-carrier protein] <=> trans-Dec-2-enoyl-[acp]. (3R)-3-Hydroxydecanoyl-[acyl-carrier protein] <=> trans-Dec-2-enoyl-[acp] + H2O (R04535, EC 2.3.1.-). Catalysed by fatty acid synthase, bacteria type: MASS_1505.
Step 16: trans-Dec-2-enoyl-[acp] <=> Decanoyl-[acp]. Decanoyl-[acp] + NAD+ <=> trans-Dec-2-enoyl-[acp] + NADH + H+ (R04961, EC 1.3.1.9, 2.3.1.-). Catalysed by enoyl-[acyl-carrier protein] reductase II: MASS_4013; fatty acid synthase, bacteria type: MASS_1505.
Step 17: Decanoyl-[acp] + Malonyl-[acyl-carrier protein] <=> 3-Oxododecanoyl-[acp]. Decanoyl-[acp] + Malonyl-[acyl-carrier protein] <=> 3-Oxododecanoyl-[acp] + CO2 + Acyl-carrier protein (R04963, EC 2.3.1.179, 2.3.1.-). Catalysed by 3-oxoacyl-[acyl-carrier-protein] synthase II: MASS_2013, MASS_2015; fatty acid synthase, bacteria type: MASS_1505.
Step 18: 3-Oxododecanoyl-[acp] <=> (3R)-3-Hydroxydodecanoyl-[acyl-carrier protein]. (3R)-3-Hydroxydodecanoyl-[acyl-carrier protein] + NADP+ <=> 3-Oxododecanoyl-[acp] + NADPH + H+ (R04964, EC 1.1.1.100, 2.3.1.-). Catalysed by 3-oxoacyl-[acyl-carrier protein] reductase: MASS_0840, MASS_0936, MASS_2017, fabG, MASS_4868; fatty acid synthase, bacteria type: MASS_1505.
Step 19: (3R)-3-Hydroxydodecanoyl-[acyl-carrier protein] <=> trans-Dodec-2-enoyl-[acp]. (3R)-3-Hydroxydodecanoyl-[acyl-carrier protein] <=> trans-Dodec-2-enoyl-[acp] + H2O (R04965, EC 2.3.1.-). Catalysed by fatty acid synthase, bacteria type: MASS_1505.
Step 20: trans-Dodec-2-enoyl-[acp] <=> Dodecanoyl-[acyl-carrier protein]. Dodecanoyl-[acyl-carrier protein] + NAD+ <=> trans-Dodec-2-enoyl-[acp] + NADH + H+ (R04724, EC 1.3.1.9, 2.3.1.-). Catalysed by enoyl-[acyl-carrier protein] reductase II: MASS_4013; fatty acid synthase, bacteria type: MASS_1505.
Step 21: Dodecanoyl-[acyl-carrier protein] + Malonyl-[acyl-carrier protein] <=> 3-Oxotetradecanoyl-[acp]. Dodecanoyl-[acyl-carrier protein] + Malonyl-[acyl-carrier protein] <=> 3-Oxotetradecanoyl-[acp] + CO2 + Acyl-carrier protein (R04726, EC 2.3.1.179, 2.3.1.-). Catalysed by 3-oxoacyl-[acyl-carrier-protein] synthase II: MASS_2013, MASS_2015; fatty acid synthase, bacteria type: MASS_1505.
Step 22: 3-Oxotetradecanoyl-[acp] <=> (3R)-3-Hydroxytetradecanoyl-[acyl-carrier protein]. (3R)-3-Hydroxytetradecanoyl-[acyl-carrier protein] + NADP+ <=> 3-Oxotetradecanoyl-[acp] + NADPH + H+ (R04566, EC 1.1.1.100, 2.3.1.-). Catalysed by 3-oxoacyl-[acyl-carrier protein] reductase: MASS_0840, MASS_0936, MASS_2017, fabG, MASS_4868; fatty acid synthase, bacteria type: MASS_1505.
Step 23: (3R)-3-Hydroxytetradecanoyl-[acyl-carrier protein] <=> trans-Tetradec-2-enoyl-[acp]. (3R)-3-Hydroxytetradecanoyl-[acyl-carrier protein] <=> trans-Tetradec-2-enoyl-[acp] + H2O (R04568, EC 2.3.1.-). Catalysed by fatty acid synthase, bacteria type: MASS_1505.
Step 24: trans-Tetradec-2-enoyl-[acp] <=> Tetradecanoyl-[acp]. Tetradecanoyl-[acp] + NAD+ <=> trans-Tetradec-2-enoyl-[acp] + NADH + H+ (R04966, EC 1.3.1.9, 2.3.1.-). Catalysed by enoyl-[acyl-carrier protein] reductase II: MASS_4013; fatty acid synthase, bacteria type: MASS_1505.
Step 25: Tetradecanoyl-[acp] + Malonyl-[acyl-carrier protein] <=> 3-Oxohexadecanoyl-[acp]. Tetradecanoyl-[acp] + Malonyl-[acyl-carrier protein] <=> 3-Oxohexadecanoyl-[acp] + CO2 + Acyl-carrier protein (R04968, EC 2.3.1.179, 2.3.1.-). Catalysed by 3-oxoacyl-[acyl-carrier-protein] synthase II: MASS_2013, MASS_2015; fatty acid synthase, bacteria type: MASS_1505.
Step 26: 3-Oxohexadecanoyl-[acp] <=> (3R)-3-Hydroxypalmitoyl-[acyl-carrier protein]. (3R)-3-Hydroxypalmitoyl-[acyl-carrier protein] + NADP+ <=> 3-Oxohexadecanoyl-[acp] + NADPH + H+ (R04543, EC 1.1.1.100, 2.3.1.-). Catalysed by 3-oxoacyl-[acyl-carrier protein] reductase: MASS_0840, MASS_0936, MASS_2017, fabG, MASS_4868; fatty acid synthase, bacteria type: MASS_1505.
Step 27: (3R)-3-Hydroxypalmitoyl-[acyl-carrier protein] <=> trans-Hexadec-2-enoyl-[acp]. (3R)-3-Hydroxypalmitoyl-[acyl-carrier protein] <=> trans-Hexadec-2-enoyl-[acp] + H2O (R04544, EC 2.3.1.-). Catalysed by fatty acid synthase, bacteria type: MASS_1505.
Step 28: trans-Hexadec-2-enoyl-[acp] <=> Hexadecanoyl-[acp]. Hexadecanoyl-[acp] + NAD+ <=> trans-Hexadec-2-enoyl-[acp] + NADH + H+ (R04969, EC 1.3.1.9, 2.3.1.-). Catalysed by enoyl-[acyl-carrier protein] reductase II: MASS_4013; fatty acid synthase, bacteria type: MASS_1505.

[Reaction sequence 2 (genes listed for only part of it)]
Step 1: Palmitoyl-CoA <=> trans-Hexadec-2-enoyl-CoA. Palmitoyl-CoA + FAD <=> trans-Hexadec-2-enoyl-CoA + FADH2 (R01279, EC 1.3.3.6, 1.3.8.7, 1.3.8.8). Catalysed by acyl-CoA oxidase: MASS_3592; acyl-CoA dehydrogenase: MASS_0235, MASS_0323, MASS_1065, MASS_1850, MASS_3511, MASS_3517, MASS_3646, MASS_4912; long-chain-acyl-CoA dehydrogenase: MASS_2977.
Step 2: trans-Hexadec-2-enoyl-CoA <=> (S)-3-Hydroxyhexadecanoyl-CoA. (S)-3-Hydroxyhexadecanoyl-CoA <=> trans-Hexadec-2-enoyl-CoA + H2O (R04738, EC 4.2.1.17). Catalysed by enoyl-CoA hydratase: MASS_1183, MASS_2683, MASS_3322; 3-hydroxyacyl-CoA dehydrogenase / enoyl-CoA hydratase / 3-hydroxybutyryl-CoA epimerase: MASS_0862.
Step 3: (S)-3-Hydroxyhexadecanoyl-CoA <=> 3-Oxopalmitoyl-CoA. (S)-3-Hydroxyhexadecanoyl-CoA + NAD+ <=> 3-Oxopalmitoyl-CoA + NADH + H+ (R04737, EC 1.1.1.35). Catalysed by 3-hydroxyacyl-CoA dehydrogenase / enoyl-CoA hydratase / 3-hydroxybutyryl-CoA epimerase: MASS_0862.
Step 4: 3-Oxopalmitoyl-CoA <=> Tetradecanoyl-CoA + Acetyl-CoA. Tetradecanoyl-CoA + Acetyl-CoA <=> CoA + 3-Oxopalmitoyl-CoA (R03991, EC 2.3.1.16). Catalysed by acetyl-CoA acyltransferase: MASS_0570, MASS_0582, MASS_0372, MASS_0983, MASS_1851, MASS_2887, MASS_3484.
Step 5: Tetradecanoyl-CoA <=> trans-Tetradec-2-enoyl-CoA. Tetradecanoyl-CoA + FAD <=> trans-Tetradec-2-enoyl-CoA + FADH2 (R03990, EC 1.3.3.6, 1.3.8.7, 1.3.8.8). Catalysed by acyl-CoA oxidase: MASS_3592; acyl-CoA dehydrogenase: MASS_0235, MASS_0323, MASS_1065, MASS_1850, MASS_3511, MASS_3517, MASS_3646, MASS_4912; long-chain-acyl-CoA dehydrogenase: MASS_2977.
Step 6: trans-Tetradec-2-enoyl-CoA <=> (S)-3-Hydroxytetradecanoyl-CoA. (S)-3-Hydroxytetradecanoyl-CoA <=> trans-Tetradec-2-enoyl-CoA + H2O (R04740, EC 4.2.1.17). Catalysed by enoyl-CoA hydratase: MASS_1183, MASS_2683, MASS_3322; 3-hydroxyacyl-CoA dehydrogenase / enoyl-CoA hydratase / 3-hydroxybutyryl-CoA epimerase: MASS_0862.
Step 7: (S)-3-Hydroxytetradecanoyl-CoA <=> 3-Oxotetradecanoyl-CoA. (S)-3-Hydroxytetradecanoyl-CoA + NAD+ <=> 3-Oxotetradecanoyl-CoA + NADH (R04739, EC 1.1.1.35). Catalysed by 3-hydroxyacyl-CoA dehydrogenase / enoyl-CoA hydratase / 3-hydroxybutyryl-CoA epimerase: MASS_0862.
Step 8: 3-Oxotetradecanoyl-CoA <=> Lauroyl-CoA + Acetyl-CoA. Lauroyl-CoA + Acetyl-CoA <=> CoA + 3-Oxotetradecanoyl-CoA (R03858, EC 2.3.1.16). Catalysed by acetyl-CoA acyltransferase: MASS_0570, MASS_0582, MASS_0372, MASS_0983, MASS_1851, MASS_2887, MASS_3484.
Step 9: Lauroyl-CoA <=> 2-trans-Dodecenoyl-CoA. Lauroyl-CoA + FAD <=> 2-trans-Dodecenoyl-CoA + FADH2 (R03857, EC 1.3.3.6, 1.3.8.7, 1.3.8.8). Catalysed by acyl-CoA oxidase: MASS_3592; acyl-CoA dehydrogenase: MASS_0235, MASS_0323, MASS_1065, MASS_1850, MASS_3511, MASS_3517, MASS_3646, MASS_4912; long-chain-acyl-CoA dehydrogenase: MASS_2977.
Step 10: 2-trans-Dodecenoyl-CoA <=> (S)-3-Hydroxydodecanoyl-CoA. (S)-3-Hydroxydodecanoyl-CoA <=> 2-trans-Dodecenoyl-CoA + H2O (R04170, EC 4.2.1.17). Catalysed by enoyl-CoA hydratase: MASS_1183, MASS_2683, MASS_3322; 3-hydroxyacyl-CoA dehydrogenase / enoyl-CoA hydratase / 3-hydroxybutyryl-CoA epimerase: MASS_0862.
Step 11: (S)-3-Hydroxydodecanoyl-CoA <=> 3-Oxododecanoyl-CoA. (S)-3-Hydroxydodecanoyl-CoA + NAD+ <=> 3-Oxododecanoyl-CoA + NADH + H+ (R04741, EC 1.1.1.35). Catalysed by 3-hydroxyacyl-CoA dehydrogenase / enoyl-CoA hydratase / 3-hydroxybutyryl-CoA epimerase: MASS_0862.
Step 12: 3-Oxododecanoyl-CoA <=> Decanoyl-CoA + Acetyl-CoA. Decanoyl-CoA + Acetyl-CoA <=> CoA + 3-Oxododecanoyl-CoA (R04742, EC 2.3.1.16). Catalysed by acetyl-CoA acyltransferase: MASS_0570, MASS_0582, MASS_0372, MASS_0983, MASS_1851, MASS_2887, MASS_3484.
Step 13: Decanoyl-CoA <=> trans-Dec-2-enoyl-CoA. Decanoyl-CoA + FAD <=> trans-Dec-2-enoyl-CoA + FADH2 (R04754, EC 1.3.3.6, 1.3.8.7, 1.3.8.8). Catalysed by acyl-CoA oxidase: MASS_3592; acyl-CoA dehydrogenase: MASS_0235, MASS_0323, MASS_1065, MASS_1850, MASS_3511, MASS_3517, MASS_3646, MASS_4912; long-chain-acyl-CoA dehydrogenase: MASS_2977.
Step 14: trans-Dec-2-enoyl-CoA <=> (S)-Hydroxydecanoyl-CoA. (S)-Hydroxydecanoyl-CoA <=> trans-Dec-2-enoyl-CoA + H2O (R04744, EC 4.2.1.17). Catalysed by enoyl-CoA hydratase: MASS_1183, MASS_2683, MASS_3322; 3-hydroxyacyl-CoA dehydrogenase / enoyl-CoA hydratase / 3-hydroxybutyryl-CoA epimerase: MASS_0862.
Step 15: (S)-Hydroxydecanoyl-CoA <=> 3-Oxodecanoyl-CoA. Reaction R04743. No gene is listed for this step.
Step 16: 3-Oxodecanoyl-CoA <=> Octanoyl-CoA + Acetyl-CoA. Octanoyl-CoA + Acetyl-CoA <=> CoA + 3-Oxodecanoyl-CoA (R03778, EC 2.3.1.16). Catalysed by acetyl-CoA acyltransferase: MASS_0570, MASS_0582, MASS_0372, MASS_0983, MASS_1851, MASS_2887, MASS_3484.
Step 17: Octanoyl-CoA <=> trans-Oct-2-enoyl-CoA. Octanoyl-CoA + FAD <=> trans-Oct-2-enoyl-CoA + FADH2 (R03777, EC 1.3.3.6, 1.3.8.7, 1.3.8.8). Catalysed by acyl-CoA oxidase: MASS_3592; acyl-CoA dehydrogenase: MASS_0235, MASS_0323, MASS_1065, MASS_1850, MASS_3511, MASS_3517, MASS_3646, MASS_4912; long-chain-acyl-CoA dehydrogenase: MASS_2977.
Step 18: trans-Oct-2-enoyl-CoA <=> (S)-3-Hydroxyoctanoyl-CoA. (S)-3-Hydroxyoctanoyl-CoA <=> trans-Oct-2-enoyl-CoA + H2O (R04746, EC 4.2.1.17). Catalysed by enoyl-CoA hydratase: MASS_1183, MASS_2683, MASS_3322; 3-hydroxyacyl-CoA dehydrogenase / enoyl-CoA hydratase / 3-hydroxybutyryl-CoA epimerase: MASS_0862.
Step 19: (S)-3-Hydroxyoctanoyl-CoA <=> 3-Oxooctanoyl-CoA. (S)-3-Hydroxyoctanoyl-CoA + NAD+ <=> 3-Oxooctanoyl-CoA + NADH + H+ (R04745, EC 1.1.1.35). Catalysed by 3-hydroxyacyl-CoA dehydrogenase / enoyl-CoA hydratase / 3-hydroxybutyryl-CoA epimerase: MASS_0862.
Step 20: 3-Oxooctanoyl-CoA <=> Hexanoyl-CoA + Acetyl-CoA. Hexanoyl-CoA + Acetyl-CoA <=> CoA + 3-Oxooctanoyl-CoA (R04747, EC 2.3.1.16). Catalysed by acetyl-CoA acyltransferase: MASS_0570, MASS_0582, MASS_0372, MASS_0983, MASS_1851, MASS_2887, MASS_3484.
Step 21: Hexanoyl-CoA <=> trans-Hex-2-enoyl-CoA. Hexanoyl-CoA + FAD <=> trans-Hex-2-enoyl-CoA + FADH2 (R04751, EC 1.3.3.6, 1.3.8.7, 1.3.8.8). Catalysed by acyl-CoA oxidase: MASS_3592; acyl-CoA dehydrogenase: MASS_0235, MASS_0323, MASS_1065, MASS_1850, MASS_3511, MASS_3517, MASS_3646, MASS_4912; long-chain-acyl-CoA dehydrogenase: MASS_2977.
Step 22: trans-Hex-2-enoyl-CoA <=> (S)-Hydroxyhexanoyl-CoA. (S)-Hydroxyhexanoyl-CoA <=> trans-Hex-2-enoyl-CoA + H2O (R04749, EC 4.2.1.17). Catalysed by enoyl-CoA hydratase: MASS_1183, MASS_2683, MASS_3322; 3-hydroxyacyl-CoA dehydrogenase / enoyl-CoA hydratase / 3-hydroxybutyryl-CoA epimerase: MASS_0862.
Step 23: (S)-Hydroxyhexanoyl-CoA <=> 3-Oxohexanoyl-CoA. (S)-Hydroxyhexanoyl-CoA + NAD+ <=> 3-Oxohexanoyl-CoA + NADH + H+ (R04748, EC 1.1.1.35). Catalysed by 3-hydroxyacyl-CoA dehydrogenase / enoyl-CoA hydratase / 3-hydroxybutyryl-CoA epimerase: MASS_0862.
Step 24: 3-Oxohexanoyl-CoA <=> Butanoyl-CoA + Acetyl-CoA. Acetyl-CoA + Butanoyl-CoA <=> CoA + 3-Oxohexanoyl-CoA (R01177, EC 2.3.1.16, 2.3.1.9). Catalysed by acetyl-CoA C-acetyltransferase: MASS_0570, MASS_0582, MASS_0847, MASS_0861, MASS_1190, MASS_1455, MASS_3838, MASS_4168, MASS_4479; acetyl-CoA acyltransferase: MASS_0570, MASS_0582, MASS_0372, MASS_0983, MASS_1851, MASS_2887, MASS_3484.
Step 25: Butanoyl-CoA <=> Crotonoyl-CoA. Butanoyl-CoA + FAD <=> FADH2 + Crotonoyl-CoA (R01175, EC 1.3.3.6, 1.3.8.7). Catalysed by acyl-CoA oxidase: MASS_3592; acyl-CoA dehydrogenase: MASS_0235, MASS_0323, MASS_1065, MASS_1850, MASS_3511, MASS_3517, MASS_3646, MASS_4912.
Step 26: Crotonoyl-CoA <=> (S)-3-Hydroxybutanoyl-CoA. (S)-3-Hydroxybutanoyl-CoA <=> Crotonoyl-CoA + H2O (R03026, EC 4.2.1.17). Catalysed by enoyl-CoA hydratase: MASS_1183, MASS_2683, MASS_3322; 3-hydroxyacyl-CoA dehydrogenase / enoyl-CoA hydratase / 3-hydroxybutyryl-CoA epimerase: MASS_0862.
Step 27: (S)-3-Hydroxybutanoyl-CoA <=> Acetoacetyl-CoA. (S)-3-Hydroxybutanoyl-CoA + NAD+ <=> Acetoacetyl-CoA + NADH + H+ (R01975, EC 1.1.1.35). Catalysed by 3-hydroxyacyl-CoA dehydrogenase / enoyl-CoA hydratase / 3-hydroxybutyryl-CoA epimerase: MASS_0862.
Step 28: Acetoacetyl-CoA <=> Acetyl-CoA. 2 Acetyl-CoA <=> CoA + Acetoacetyl-CoA (R00238, EC 2.3.1.16, 2.3.1.9). Catalysed by acetyl-CoA C-acetyltransferase: MASS_0570, MASS_0582, MASS_0847, MASS_0861, MASS_1190, MASS_1455, MASS_3838, MASS_4168, MASS_4479; acetyl-CoA acyltransferase: MASS_0570, MASS_0582, MASS_0372, MASS_0983, MASS_1851, MASS_2887, MASS_3484.

[Reaction sequence 3]
Step 1: Acetyl-CoA + Oxaloacetate <=> Citrate. Citrate + CoA <=> Acetyl-CoA + H2O + Oxaloacetate (R00351, EC 2.3.3.1, 2.3.3.5). Catalysed by citrate synthase: MASS_0915, gltA (MASS_0928); 2-methylcitrate synthase: MASS_4646.
Step 2: Citrate <=> Isocitrate. Citrate <=> cis-Aconitate + H2O (R01325, EC 4.2.1.3). Catalysed by aconitate hydratase A / 2-methylisocitrate dehydratase: MASS_2676. Then: Isocitrate <=> cis-Aconitate + H2O (R01900, EC 4.2.1.3). Catalysed by aconitate hydratase A / 2-methylisocitrate dehydratase: MASS_2676. Alternatively: Citrate <=> Isocitrate (R01324, EC 4.2.1.3). Catalysed by aconitate hydratase A / 2-methylisocitrate dehydratase: MASS_2676.
Step 3: Isocitrate <=> 2-Oxoglutarate. Isocitrate + NADP+ <=> Oxalosuccinate + NADPH + H+ (R01899, EC 1.1.1.42). Catalysed by isocitrate dehydrogenase: MASS_3699. Then: Oxalosuccinate <=> 2-Oxoglutarate + CO2 (R00268, EC 1.1.1.42). Catalysed by isocitrate dehydrogenase: MASS_3699. Alternatively: Isocitrate + NADP+ <=> 2-Oxoglutarate + CO2 + NADPH + H+ (R00267, EC 1.1.1.42). Catalysed by isocitrate dehydrogenase: MASS_3699.
Step 4: 2-Oxoglutarate + Enzyme N6-(lipoyl)lysine => [Dihydrolipoyllysine-residue succinyltransferase] S-succinyldihydrolipoyllysine. 2-Oxoglutarate + Thiamin diphosphate <=> 3-Carboxy-1-hydroxypropyl-ThPP + CO2 (R00621, EC 1.2.4.2). Catalysed by multifunctional 2-oxoglutarate metabolism enzyme: kgd (MASS_1385). Then: 3-Carboxy-1-hydroxypropyl-ThPP + Enzyme N6-(lipoyl)lysine <=> [Dihydrolipoyllysine-residue succinyltransferase] S-succinyldihydrolipoyllysine + Thiamin diphosphate (R03316, EC 1.2.4.2). Catalysed by multifunctional 2-oxoglutarate metabolism enzyme: kgd. Alternatively: 2-Oxoglutarate + Enzyme N6-(lipoyl)lysine <=> [Dihydrolipoyllysine-residue succinyltransferase] S-succinyldihydrolipoyllysine + CO2 (R01700, EC 1.2.4.2). Catalysed by multifunctional 2-oxoglutarate metabolism enzyme: kgd.
Step 5: [Dihydrolipoyllysine-residue succinyltransferase] S-succinyldihydrolipoyllysine => Succinyl-CoA + Enzyme N6-(dihydrolipoyl)lysine. Succinyl-CoA + Enzyme N6-(dihydrolipoyl)lysine <=> CoA + [Dihydrolipoyllysine-residue succinyltransferase] S-succinyldihydrolipoyllysine (R02570, EC 2.3.1.61). Catalysed by multifunctional 2-oxoglutarate metabolism enzyme: kgd.
Step 6: Enzyme N6-(dihydrolipoyl)lysine <=> Enzyme N6-(lipoyl)lysine. Enzyme N6-(dihydrolipoyl)lysine + NAD+ <=> Enzyme N6-(lipoyl)lysine + NADH + H+ (R07618, EC 1.8.1.4). Catalysed by dihydrolipoyl dehydrogenase: MASS_4126.
Alternative to steps 4-5: 2-Oxoglutarate <=> Succinyl-CoA. 2 Reduced ferredoxin + Succinyl-CoA + CO2 + 2 H+ <=> 2 Oxidized ferredoxin + 2-Oxoglutarate + CoA (R01197, EC 1.2.7.11, 1.2.7.3). Catalysed by 2-oxoglutarate/2-oxoacid ferredoxin oxidoreductase subunit alpha: MASS_1690; 2-oxoglutarate/2-oxoacid ferredoxin oxidoreductase subunit beta: MASS_1691.
Step 7: Succinyl-CoA <=> Succinate. ATP + Succinate + CoA <=> ADP + Orthophosphate + Succinyl-CoA (R00405, EC 6.2.1.5). Catalysed by succinyl-CoA synthetase alpha subunit: MASS_1049; succinyl-CoA synthetase beta subunit: sucC (MASS_1048).
Step 8: Succinate <=> Fumarate. Quinone + Succinate <=> Hydroquinone + Fumarate (R02164, EC 1.3.5.1). Catalysed by succinate dehydrogenase flavoprotein subunit: MASS_3689, MASS_4459; succinate dehydrogenase iron-sulfur subunit: sdhB (MASS_3690), MASS_4460; succinate dehydrogenase cytochrome b subunit: MASS_3687; succinate dehydrogenase membrane anchor subunit: MASS_3688.
Step 9: Fumarate <=> (S)-Malate. (S)-Malate <=> Fumarate + H2O (R01082, EC 4.2.1.2). Catalysed by fumarate hydratase, class II: fumC (MASS_1248).
Step 10: (S)-Malate <=> Oxaloacetate. (S)-Malate + Quinone <=> Oxaloacetate + Hydroquinone (R00361, EC 1.1.5.4). Catalysed by malate dehydrogenase (quinone): MASS_2629, MASS_3103.

[Reaction sequence 4]
Step 1: Acetyl-CoA <=> Malonyl-CoA. ATP + Acetyl-CoA + HCO3- <=> ADP + Orthophosphate + Malonyl-CoA (R00742, EC 6.4.1.2). Catalysed by acetyl-CoA carboxylase biotin carboxyl carrier protein: MASS_3570; acetyl-CoA/propionyl-CoA/long-chain acyl-CoA carboxylase, biotin carboxylase, biotin carboxyl carrier protein: MASS_3654; acetyl-CoA/propionyl-CoA carboxylase carboxyl transferase subunit: MASS_1863.
Step 2: Malonyl-CoA + Acyl-carrier protein <=> Malonyl-[acyl-carrier protein]. Malonyl-CoA + Acyl-carrier protein <=> CoA + Malonyl-[acyl-carrier protein] (R01626, EC 2.3.1.39, 2.3.1.-). Catalysed by [acyl-carrier-protein] S-malonyltransferase: MASS_1866, MASS_2019; fatty acid synthase, bacteria type: MASS_1505.
Step 3: Long-chain acyl-CoA + Malonyl-[acyl-carrier protein] => Long-chain 3-oxoacyl-[acyl-carrier protein]. Long-chain acyl-CoA + Malonyl-[acyl-carrier protein] <=> Long-chain 3-oxoacyl-[acyl-carrier protein] + CoA + CO2 (R13257, EC 2.3.1.301). Catalysed by mycobacterial beta-ketoacyl-[acyl-carrier protein] synthase III: MASS_1137.
Step 4: From the product of step 2: Long-chain acyl-[acyl-carrier protein] + Malonyl-[acyl-carrier protein] => Long-chain 3-oxoacyl-[acyl-carrier protein]. Long-chain acyl-[acyl-carrier protein] + Malonyl-[acyl-carrier protein] <=> Long-chain 3-oxoacyl-[acyl-carrier protein] + CO2 + Acyl-carrier protein (R13258, EC 2.3.1.293). Catalysed by meromycolic acid 3-oxoacyl-[acyl-carrier protein] synthase I: MASS_1864, MASS_4635.
Step 5: Long-chain 3-oxoacyl-[acyl-carrier protein] => Long-chain (3R)-3-hydroxyacyl-[acyl-carrier protein]. Long-chain (3R)-3-hydroxyacyl-[acyl-carrier protein] + NADP+ <=> Long-chain 3-oxoacyl-[acyl-carrier protein] + NADPH + H+ (R13259, EC 1.1.1.-). Catalysed by meromycolic acid 3-oxoacyl-[acyl-carrier protein] reductase: MASS_2669.
Step 6: Long-chain (3R)-3-hydroxyacyl-[acyl-carrier protein] => Long-chain trans-2-enoyl-[acyl-carrier protein]. Long-chain (3R)-3-hydroxyacyl-[acyl-carrier protein] <=> Long-chain trans-2-enoyl-[acyl-carrier protein] + H2O (R13260, EC 4.2.1.-). Catalysed by meromycolic acid (3R)-3-hydroxyacyl-[acyl-carrier protein] dehydratase HadA: MASS_3911; meromycolic acid (3R)-3-hydroxyacyl-[acyl-carrier protein] dehydratase HadB: MASS_3910; meromycolic acid (3R)-3-hydroxyacyl-[acyl-carrier protein] dehydratase HadAB: MASS_4852.
Step 7: Long-chain trans-2-enoyl-[acyl-carrier protein] => Long-chain acyl-[acyl-carrier protein]. Long-chain acyl-[acyl-carrier protein] + NAD+ <=> Long-chain trans-2-enoyl-[acyl-carrier protein] + NADH + H+ (R13261, EC 1.3.1.118). Catalysed by meromycolic acid enoyl-[acyl-carrier protein] reductase: MASS_2668.
Step 8: From the product of step 2: Very-long-chain acyl-[acyl-carrier protein] + Malonyl-[acyl-carrier protein] => Very-long-chain 3-oxoacyl-[acyl-carrier protein]. Very-long-chain acyl-[acyl-carrier protein] + Malonyl-[acyl-carrier protein] <=> Very-long-chain 3-oxoacyl-[acyl-carrier protein] + CO2 + Acyl-carrier protein (R13262, EC 2.3.1.293). Catalysed by meromycolic acid 3-oxoacyl-[acyl-carrier protein] synthase I: MASS_1864, MASS_4635.
Step 9: Very-long-chain 3-oxoacyl-[acyl-carrier protein] => Very-long-chain (3R)-3-hydroxyacyl-[acyl-carrier protein]. Very-long-chain (3R)-3-hydroxyacyl-[acyl-carrier protein] + NADP+ <=> Very-long-chain 3-oxoacyl-[acyl-carrier protein] + NADPH + H+ (R13263, EC 1.1.1.-). Catalysed by meromycolic acid 3-oxoacyl-[acyl-carrier protein] reductase: MASS_2669.
Step 10: Very-long-chain (3R)-3-hydroxyacyl-[acyl-carrier protein] => Very-long-chain trans-2-enoyl-[acyl-carrier protein]. Very-long-chain (3R)-3-hydroxyacyl-[acyl-carrier protein] <=> Very-long-chain trans-2-enoyl-[acyl-carrier protein] + H2O (R13264, EC 4.2.1.-). Catalysed by meromycolic acid (3R)-3-hydroxyacyl-[acyl-carrier protein] dehydratase HadA: MASS_3911; meromycolic acid (3R)-3-hydroxyacyl-[acyl-carrier protein] dehydratase HadB: MASS_3910; meromycolic acid (3R)-3-hydroxyacyl-[acyl-carrier protein] dehydratase HadAB: MASS_4852.
Step 11: Very-long-chain trans-2-enoyl-[acyl-carrier protein] => Very-long-chain acyl-[acyl-carrier protein]. Very-long-chain acyl-[acyl-carrier protein] + NAD+ <=> Very-long-chain trans-2-enoyl-[acyl-carrier protein] + NADH + H+ (R13265, EC 1.3.1.118). Catalysed by meromycolic acid enoyl-[acyl-carrier protein] reductase: MASS_2668.
Step 12: From the product of step 2: Ultra-long-chain mono-unsaturated acyl-[acyl-carrier protein] + Malonyl-[acyl-carrier protein] <=> Ultra-long-chain mono-unsaturated 3-oxo-fatty acyl-[acyl-carrier protein]. Ultra-long-chain mono-unsaturated acyl-[acyl-carrier protein] + Malonyl-[acyl-carrier protein] <=> Ultra-long-chain mono-unsaturated 3-oxo-fatty acyl-[acyl-carrier protein] + CO2 + Acyl-carrier protein (R13266, EC 2.3.1.293). Catalysed by meromycolic acid 3-oxoacyl-[acyl-carrier protein] synthase I: MASS_1864, MASS_4635.
Step 13: Ultra-long-chain mono-unsaturated 3-oxo-fatty acyl-[acyl-carrier protein] <=> Ultra-long-chain mono-unsaturated (3R)-3-hydroxyacyl-[acyl-carrier protein]. Ultra-long-chain mono-unsaturated (3R)-3-hydroxyacyl-[acyl-carrier protein] + NADP+ <=> Ultra-long-chain mono-unsaturated 3-oxo-fatty acyl-[acyl-carrier protein] + NADPH + H+ (R13267, EC 1.1.1.-). Catalysed by meromycolic acid 3-oxoacyl-[acyl-carrier protein] reductase: MASS_2669.
Step 14: Ultra-long-chain mono-unsaturated (3R)-3-hydroxyacyl-[acyl-carrier protein] <=> Ultra-long-chain mono-unsaturated trans-2-enoyl-[acyl-carrier protein]. Ultra-long-chain mono-unsaturated (3R)-3-hydroxyacyl-[acyl-carrier protein] <=> Ultra-long-chain mono-unsaturated trans-2-enoyl-[acyl-carrier protein] + H2O (R13268, EC 4.2.1.-). Catalysed by meromycolic acid (3R)-3-hydroxyacyl-[acyl-carrier protein] dehydratase HadA: MASS_3911; meromycolic acid (3R)-3-hydroxyacyl-[acyl-carrier protein] dehydratase HadB: MASS_3910; meromycolic acid (3R)-3-hydroxyacyl-[acyl-carrier protein] dehydratase HadAB: MASS_4852.
Step 15: Ultra-long-chain mono-unsaturated trans-2-enoyl-[acyl-carrier protein] <=> Ultra-long-chain mono-unsaturated acyl-[acyl-carrier protein]. Ultra-long-chain mono-unsaturated acyl-[acyl-carrier protein] + NAD+ <=> Ultra-long-chain mono-unsaturated trans-2-enoyl-[acyl-carrier protein] + NADH + H+ (R13269, EC 1.3.1.118). Catalysed by meromycolic acid enoyl-[acyl-carrier protein] reductase: MASS_2668.

[Reaction sequence 5 (genes listed for only part of it)]
Step 1: GTP <=> Formamidopyrimidine nucleoside triphosphate. GTP + H2O <=> Formamidopyrimidine nucleoside triphosphate (R00428, EC 3.5.4.16). Catalysed by GTP cyclohydrolase IA: MASS_0502.
Step 2: Formamidopyrimidine nucleoside triphosphate <=> 2,5-Diaminopyrimidine nucleoside triphosphate. Formamidopyrimidine nucleoside triphosphate + H2O <=> 2,5-Diaminopyrimidine nucleoside triphosphate + Formate (R05046, EC 3.5.4.16). Catalysed by GTP cyclohydrolase IA: MASS_0502.
Step 3: 2,5-Diaminopyrimidine nucleoside triphosphate <=> 2,5-Diamino-6-(5'-triphosphoryl-3',4'-trihydroxy-2'-oxopentyl)-amino-4-oxopyrimidine (R05048, EC 3.5.4.16). Catalysed by GTP cyclohydrolase IA: MASS_0502.
Step 4: 2,5-Diamino-6-(5'-triphosphoryl-3',4'-trihydroxy-2'-oxopentyl)-amino-4-oxopyrimidine <=> 7,8-Dihydroneopterin 3'-triphosphate. 7,8-Dihydroneopterin 3'-triphosphate + H2O <=> 2,5-Diamino-6-(5'-triphosphoryl-3',4'-trihydroxy-2'-oxopentyl)-amino-4-oxopyrimidine (R04639, EC 3.5.4.16). Catalysed by GTP cyclohydrolase IA: MASS_0502.
Step 5: 7,8-Dihydroneopterin 3'-triphosphate <=> Dihydroneopterin phosphate. Reaction R04638. No gene is listed for this step.
Step 6: Dihydroneopterin phosphate <=> 7,8-Dihydroneopterin. Reaction R04621. No gene is listed for this step.
Alternative to steps 5-6: 7,8-Dihydroneopterin 3'-triphosphate <=> 7,8-Dihydroneopterin. 7,8-Dihydroneopterin 3'-triphosphate + 3 H2O <=> 7,8-Dihydroneopterin + 3 Orthophosphate (R04620, EC 3.1.3.1). Catalysed by alkaline phosphatase: MASS_0089; alkaline phosphatase D: MASS_3761.
Step 7: 7,8-Dihydroneopterin <=> 6-(Hydroxymethyl)-7,8-dihydropterin. 7,8-Dihydroneopterin <=> Glycolaldehyde + 6-(Hydroxymethyl)-7,8-dihydropterin (R03504, EC 4.1.2.25). Catalysed by 7,8-dihydroneopterin aldolase/epimerase/oxygenase: MASS_0504.
Step 8: 6-(Hydroxymethyl)-7,8-dihydropterin <=> 6-Hydroxymethyl-7,8-dihydropterin diphosphate. ATP + 6-(Hydroxymethyl)-7,8-dihydropterin <=> AMP + 6-Hydroxymethyl-7,8-dihydropterin diphosphate (R03503, EC 2.7.6.3). Catalysed by 2-amino-4-hydroxy-6-hydroxymethyldihydropteridine diphosphokinase: MASS_0505.
Step 9: From the product of step 7: 6-(Hydroxymethyl)-7,8-dihydropterin <=> Dihydropteroate. 6-(Hydroxymethyl)-7,8-dihydropterin + 4-Aminobenzoate <=> Dihydropteroate + H2O (R03066, EC 2.5.1.15). Catalysed by dihydropteroate synthase: MASS_0503.
Step 10: From the product of step 8: 6-Hydroxymethyl-7,8-dihydropterin diphosphate <=> Dihydropteroate. 6-Hydroxymethyl-7,8-dihydropterin diphosphate + 4-Aminobenzoate <=> Diphosphate + Dihydropteroate (R03067, EC 2.5.1.15). Catalysed by dihydropteroate synthase: MASS_0503.
Step 11: Dihydropteroate <=> Dihydrofolate. ATP + Dihydropteroate + L-Glutamate <=> ADP + Orthophosphate + Dihydrofolate (R02237, EC 6.3.2.12, 6.3.2.17). Catalysed by dihydrofolate synthase / folylpolyglutamate synthase: MASS_1700.

Name of this pathway: Metabolic pathways - Mycobacteroides abscessus subsp. bolletii 50594
KEGG pathway mabb01100
Class: Pathway map
